BiGGr 42897_100: Cysteine Metabolism
Organism: Shigella flexneri 2a (genome 42897.100)
12 reactions and 20 genes.
The model file names no subsystems; reactions are grouped by the subsystem or pathway that their identifiers have in BiGG, VMH, KEGG or MetaCyc, so a group may be only a fragment of its pathway.

1. Sulfate adenyltransferase (SADT2), EC 2.7.7.4
   ATP(4-) + GTP(4-) + H2O + sulfate -> 5'-adenylyl sulfate(2-) + GDP(3-) + phosphate + diphosphate(3-)  (cytosol)
   Genes: FHLAOEJC_01139 and FHLAOEJC_01140

2. adenylyl-sulfate kinase (ADSK), EC 2.7.1.25
   5'-adenylyl sulfate(2-) + ATP(4-) -> ADP(3-) + hydron + 3'-phosphonato-5'-adenylyl sulfate(4-)  (cytosol)
   Genes: FHLAOEJC_01141
   Rhea 24152

3. sulfite reductase (NADPH2) (SULR), EC 1.8.1.2
   5 hydron + 3 NADPH(4-) + sulfite -> 3 H2O + hydrogen sulfide + 3 NADP(3-)  (cytosol)
   Genes: FHLAOEJC_01133 and FHLAOEJC_01134

4. cysteine synthase (CYSS_2), EC 2.5.1.47, 2.5.1.65
   O-acetyl-L-serine + hydrogen sulfide -> acetate + L-cysteine zwitterion + hydron  (cytosol)
   Genes: FHLAOEJC_01468 or FHLAOEJC_01476
   Rhea 14829

5. Cysteine Desulfhydrase (CYSDS), EC 4.4.1.1, 4.4.1.28, 4.4.1.8
   L-cysteine zwitterion + H2O -> hydrogen sulfide + ammonium + pyruvate  (cytosol)
   Genes: FHLAOEJC_00842 or FHLAOEJC_04973
   Rhea 24931

6. cysteine transaminase irreversible (CYSTA), EC 2.6.1.1, 2.6.1.3
   2-oxoglutarate(2-) + L-cysteine zwitterion -> L-glutamate(1-) + 3-mercaptopyruvate  (cytosol)
   Genes: FHLAOEJC_03307
   Rhea 17441

7. 3-mercaptopyruvate sulfurtransferase (MCPST), EC 2.8.1.2
   hydrogen cyanide + 3-mercaptopyruvate -> hydron + pyruvate + thiocyanate  (cytosol)
   Genes: FHLAOEJC_01367

8. L-cysteine sulfinic acid desulfurase (CYSSADS), EC 4.1.1.12, 4.4.1.1
   3-sulfinato-L-alaninate(2-) + 2 hydron -> L-alanine + sulfur dioxide  (cytosol)
   Genes: FHLAOEJC_01086 or FHLAOEJC_02332

9. serine O-acetyltransferase (SERAT), EC 2.3.1.30
   acetyl-CoA(4-) + L-serine <-> O-acetyl-L-serine + coenzyme A(4-)  (cytosol)
   Genes: FHLAOEJC_00218
   Rhea 24560

10. 3',5'-bisphosphate nucleotidase (BPNT), EC 3.1.3.7, 3.1.3.97
   H2O + adenosine 3',5'-bismonophosphate(4-) -> adenosine 5'-monophosphate(2-) + phosphate  (cytosol)
   Genes: FHLAOEJC_04506
   Rhea 10040

11. alanyl aminopeptidase (cys-gly) (AMPTASECG), EC 3.4.11.1, 3.4.11.2, 3.4.11.23
   L-cysteinylglycine zwitterion + H2O -> L-cysteine zwitterion + glycine  (cytosol)
   Genes: FHLAOEJC_03303 or FHLAOEJC_04548 or FHLAOEJC_01365 or FHLAOEJC_04037
   Rhea 28783

12. D-cysteine desulfhydrase (CYSDDS), EC 4.4.1.15
   D-cysteine zwitterion + H2O -> hydrogen sulfide + ammonium + pyruvate  (cytosol)
   Genes: FHLAOEJC_02042
   Rhea 11268

Genes: FHLAOEJC_00842, FHLAOEJC_04973, FHLAOEJC_01139, FHLAOEJC_01140, FHLAOEJC_00218, FHLAOEJC_01468, FHLAOEJC_01476, FHLAOEJC_04506, FHLAOEJC_01133, FHLAOEJC_01134, FHLAOEJC_01141, FHLAOEJC_01367, FHLAOEJC_03303, FHLAOEJC_04548, FHLAOEJC_01365, FHLAOEJC_04037, FHLAOEJC_01086, FHLAOEJC_02332, FHLAOEJC_02042, FHLAOEJC_03307